One subsystem of Model Exported from COBRA Toolbox (hongzhonglu/yeast_GEM_multi_omics_analysis), a genome-scale metabolic model of Saccharomyces cerevisiae S288C: 10 reactions and 9 genes.

- chorismate + L-glutamine -> 4-amino-4-deoxychorismate + L-glutamate in the cytoplasm. 4-amino-4-deoxychorismate synthase, encoded by ABZ1.
- 4-amino-4-deoxychorismate -> 4-aminobenzoate + H+ + pyruvate in the cytoplasm. 4-aminobenzoate synthase, encoded by ABZ2.
- 7,8-dihydropteroate + ATP + L-glutamate -> ADP + dihydrofolic acid + H+ + phosphate in the cytoplasm. dihydrofolate synthase, encoded by FOL3. MetaNetX ID curated (PR #220)
- dihydrofolic acid + H+ + NADPH -> NADP(+) + THF in the cytoplasm. dihydrofolate reductase, encoded by DFR1.
- ATP + L-glutamate + THF <-> 5,6,7,8-tetrahydrofolyl-L-glutamic acid + ADP + H+ + phosphate in the cytoplasm. tetrahydrofolate:L-glutamate gamma-ligase (ADP-forming), encoded by RMA1 or MET7. MetaNetX ID curated (PR #220)
- 7,8-dihydroneopterin -> 2-amino-6-(hydroxymethyl)-7,8-dihydropteridin-4-ol + glycolaldehyde in the cytoplasm. dihydroneopterin aldolase, encoded by FOL1.
- 2-amino-6-(hydroxymethyl)-7,8-dihydropteridin-4-ol + 4-aminobenzoate -> 7,8-dihydropteroate + H2O in the cytoplasm. dihydropteroate synthase, encoded by FOL1. MetaNetX ID curated (PR #220)
- GTP + H2O -> 7,8-dihydroneopterin 3'-triphosphate + formate + H+ in the cytoplasm. GTP cyclohydrolase I, encoded by FOL2.
- 7,8-dihydroneopterin 3'-triphosphate + H2O -> 7,8-dihydroneopterin 3'-phosphate + diphosphate + H+ in the cytoplasm. dihydroneopterin triphosphate pyrophosphatase, no gene assigned.
- 7,8-dihydroneopterin 3'-phosphate + H2O -> 7,8-dihydroneopterin + phosphate in the cytoplasm. dihydroneopterin monophosphate dephosphorylase, encoded by GET3. MetaNetX ID curated (PR #220)

Genes: ABZ1, ABZ2, DFR1, FOL3, FOL1, GET3, FOL2, RMA1, MET7

Subsystem: Folate biosynthesis